One subsystem of Path2Models BMID000000141985, a genome-scale metabolic model of Actinobacillus pleuropneumoniae serotype 3 (strain JL03): 23 reactions and 49 genes.
The model assigns no subsystems; reactions are grouped by the KEGG pathway of their KEGG reaction, so a group may be only a fragment of its pathway. Arrows are two-way because the pipeline did not curate directions.

- H(+) + phosphate + L-selenocysteinyl-tRNA(Sec) <=> selenophosphate + L-seryl-tRNA(Sec) in the intracellular. selenophosphate:L-seryl-tRNASec selenium transferase (EC 2.9.1.1), encoded by APJL_1590 or MetaCyc_GIX7_1624_MONOMER.
- H(+) + ATP + L-serine + tRNA(Sec) <=> diphosphate(3-) + AMP + L-seryl-tRNA(Sec) in the intracellular. L-serine:tRNASec ligase (AMP-forming) (EC 6.1.1.11), encoded by APJL_0880 or MetaCyc_GIX7_875_MONOMER.
- ATP + L-glutamate + tRNA(Glu) <=> diphosphate(3-) + AMP + L-glutamyl-tRNA(Glu) in the intracellular. L-glutamate:tRNA(Glu) ligase (AMP-forming) (EC 6.1.1.17, 6.1.1.24), encoded by APJL_1286 or MetaCyc_GIX7_1290_MONOMER.
- H(+) + diphosphate(3-) + AMP + L-isoleucyl-tRNA(Ile) <=> L-isoleucine zwitterion + ATP + tRNA(Ile) in the intracellular. L-Isoleucine:tRNA(Ile) ligase (AMP-forming) (EC 6.1.1.5), encoded by APJL_0045 or MetaCyc_GIX7_45_MONOMER.
- H(+) + diphosphate(3-) + AMP + Asn-tRNA(Asn) <=> L-asparagine zwitterion + ATP + tRNA(Asn) in the intracellular. L-Asparagine:tRNA(Asn) ligase (AMP-forming) (EC 6.1.1.22), encoded by APJL_0670 or MetaCyc_GIX7_665_MONOMER.
- H(+) + diphosphate(3-) + AMP + L-histidyl-tRNA(His) <=> L-histidine zwitterion + ATP + tRNA(His) in the intracellular. L-Histidine:tRNA(His) ligase (AMP-forming) (EC 6.1.1.21), encoded by APJL_1196 or MetaCyc_GIX7_1196_MONOMER.
- H(+) + diphosphate(3-) + AMP + L-phenylalanyl-tRNA(Phe) <=> ATP + tRNA(Phe) + L-phenylalanine in the intracellular. L-Phenylalanine:tRNA(Ala) ligase (AMP-forming) (EC 6.1.1.20), encoded by APJL_0602 or APJL_0603 or MetaCyc_GIX7_596_MONOMER or MetaCyc_GIX7_597_MONOMER.
- 2 H(+) + diphosphate(3-) + AMP + Arg-tRNA(Arg) <=> ATP + L-argininium(1+) + tRNA(Arg) in the intracellular. L-Arginine:tRNA(Arg) ligase (AMP-forming) (EC 6.1.1.19), encoded by APJL_0040 or MetaCyc_GIX7_40_MONOMER.
- H(+) + diphosphate(3-) + AMP + Gln-tRNA(Gln) <=> ATP + L-glutamine zwitterion + tRNA(Gln) in the intracellular. L-Glutamine:tRNA(Gln) ligase (AMP-forming) (EC 6.1.1.18), encoded by APJL_0674 or MetaCyc_GIX7_669_MONOMER.
- H(+) + ATP + L-cysteine zwitterion + tRNA(Cys) <=> diphosphate(3-) + AMP + L-cysteinyl-tRNA(Cys) in the intracellular. L-Cysteine:tRNA(Cys) ligase (AMP-forming) (EC 6.1.1.16), encoded by APJL_0925 or MetaCyc_GIX7_922_MONOMER.
- H(+) + diphosphate(3-) + AMP + glycyl-tRNA(Gly) <=> glycine + ATP + tRNA(Gly) in the intracellular. glycine:tRNA(Gly) ligase (AMP-forming) (EC 6.1.1.14), encoded by APJL_1836 or APJL_1839 or MetaCyc_GIX7_1879_MONOMER or MetaCyc_GIX7_1882_MONOMER.
- ATP + L-aspartate(1-) + tRNA(Asp) <=> diphosphate(3-) + AMP + L-aspartyl-tRNA(Asn) in the intracellular. L-Aspartate:tRNA(Asp) ligase (AMP-forming) (EC 6.1.1.12, 6.1.1.23), encoded by APJL_1169 or MetaCyc_GIX7_1169_MONOMER.
- H(+) + diphosphate(3-) + AMP + L-seryl-tRNA(Ser) <=> ATP + L-serine + tRNA(Ser) in the intracellular. L-Serine:tRNA(Ser) ligase (AMP-forming) (EC 6.1.1.11), encoded by APJL_0880 or MetaCyc_GIX7_875_MONOMER.
- H(+) + diphosphate(3-) + AMP + Met-tRNA(Met) <=> ATP + L-methionine zwitterion + tRNA(Met) in the intracellular. L-Methionine:tRNAMet ligase (AMP-forming) (EC 6.1.1.10), encoded by APJL_0368 or MetaCyc_GIX7_372_MONOMER.
- H(+) + diphosphate(3-) + AMP + L-valyl-tRNA(Val) <=> L-valine zwitterion + ATP + tRNA(Val) in the intracellular. L-Valine:tRNAVal ligase (AMP-forming) (EC 6.1.1.9), encoded by APJL_1527 or MetaCyc_GIX7_1547_MONOMER.
- H(+) + diphosphate(3-) + AMP + Ala-tRNA(Ala) <=> ATP + L-alanine zwitterion + tRNA(Ala) in the intracellular. L-Alanine:tRNA(Ala) ligase (AMP-forming) (EC 6.1.1.7), encoded by APJL_0644 or MetaCyc_GIX7_639_MONOMER.
- H(+) + ATP + L-lysinium(1+) + MNXM95609 <=> diphosphate(3-) + AMP + L-lysyl-tRNA(Lys) in the intracellular. L-Lysine:tRNALys ligase (AMP-forming) (EC 6.1.1.6), encoded by APJL_0815 or APJL_1557 or MetaCyc_GIX7_809_MONOMER or MetaCyc_GIX7_1581_MONOMER.
- H(+) + diphosphate(3-) + AMP + Leu-tRNA(Leu) <=> L-leucine zwitterion + ATP + tRNA(Leu) in the intracellular. L-Leucine:tRNA(Leu) ligase (AMP-forming) (EC 6.1.1.4), encoded by APJL_0884 or MetaCyc_GIX7_879_MONOMER.
- H(+) + diphosphate(3-) + AMP + L-threonyl-tRNA(Thr) <=> L-threonine zwitterion + ATP + tRNA(Thr) in the intracellular. L-Threonine:tRNA(Thr) ligase (AMP-forming) (EC 6.1.1.3), encoded by APJL_0220 or MetaCyc_GIX7_224_MONOMER.
- H(+) + diphosphate(3-) + AMP + L-tryptophyl-tRNA(Trp) <=> ATP + tRNA(Trp) + L-tryptophan zwitterion in the intracellular. L-Tryptophan -tRNA(Trp) ligase (AMP-forming) (EC 6.1.1.2), encoded by APJL_1935 or MetaCyc_GIX7_1986_MONOMER.
- H(+) + diphosphate(3-) + AMP + L-tyrosyl-tRNA(Tyr) <=> ATP + L-tyrosine zwitterion + tRNA(Tyr) in the intracellular. L-Tyrosine:tRNA(Tyr) ligase (AMP-forming) (EC 6.1.1.1), encoded by APJL_1501 or MetaCyc_GIX7_1520_MONOMER.
- H(+) + diphosphate(3-) + AMP + L-prolyl-tRNA(Pro) <=> L-proline + ATP + tRNA(Pro) in the intracellular. L-proline:tRNA(Pro) ligase (AMP-forming) (EC 6.1.1.15), encoded by APJL_1867 or MetaCyc_GIX7_1913_MONOMER.
- (6S)-5,6,7,8-tetrahydrofolate + N-formylmethionyl-tRNA(fMet) <=> 10-formyltetrahydrofolate(2-) + Met-tRNA(Met) in the intracellular. 10-Formyltetrahydrofolate:L-methionyl-tRNA N-formyltransferase (EC 2.1.2.9), encoded by APJL_1620.

Genes: APJL_1590, MetaCyc_GIX7_1624_MONOMER, APJL_1620, APJL_1286, MetaCyc_GIX7_1290_MONOMER, APJL_0045, MetaCyc_GIX7_45_MONOMER, APJL_0670, MetaCyc_GIX7_665_MONOMER, APJL_1196, MetaCyc_GIX7_1196_MONOMER, APJL_0602, APJL_0603, MetaCyc_GIX7_596_MONOMER, MetaCyc_GIX7_597_MONOMER, APJL_0040, MetaCyc_GIX7_40_MONOMER, APJL_0674, MetaCyc_GIX7_669_MONOMER, APJL_0925, MetaCyc_GIX7_922_MONOMER, APJL_1836, APJL_1839, MetaCyc_GIX7_1879_MONOMER, MetaCyc_GIX7_1882_MONOMER, APJL_1169, MetaCyc_GIX7_1169_MONOMER, APJL_0880, MetaCyc_GIX7_875_MONOMER, APJL_0368, MetaCyc_GIX7_372_MONOMER, APJL_1527, MetaCyc_GIX7_1547_MONOMER, APJL_0644, MetaCyc_GIX7_639_MONOMER, APJL_0815, APJL_1557, MetaCyc_GIX7_809_MONOMER, MetaCyc_GIX7_1581_MONOMER, APJL_0884, MetaCyc_GIX7_879_MONOMER, APJL_0220, MetaCyc_GIX7_224_MONOMER, APJL_1935, MetaCyc_GIX7_1986_MONOMER, APJL_1501, MetaCyc_GIX7_1520_MONOMER, APJL_1867, MetaCyc_GIX7_1913_MONOMER

Subsystem: Aminoacyl-tRNA biosynthesis